One subsystem of ecoli_k12_genome (kshitijtandon/fisabio-gapseq-workshop), a genome-scale metabolic model of an organism or community that the file does not name: 4 reactions and 1 gene.

1. L-Alanine:2-oxoglutarate aminotransferase, EC 2.6.1.2
   2-Oxoglutarate + L-Alanine <-> Pyruvate + L-Glutamate  (cytosol)
   Genes: NP_416793.1
   KEGG R00258; MetaNetX MNXR95698

2. pyruvate ferredoxin oxidoreductase, EC 1.2.7.1
   H+ + CO2 + Acetyl-CoA + 2 Reducedferredoxin <-> Pyruvate + CoA + 2 Oxidizedferredoxin  (cytosol)

3. PDH2, EC 1.2.7.1, 1.2.7.2
   2 H+ + Pyruvate + CoA + FMN -> CO2 + Acetyl-CoA + FMNH2  (cytosol)

4. 2-oxobutanoate:ferredoxin 2-oxidoreductase (CoA-propionylating), EC 1.2.7.1, 1.2.7.2
   CoA + 2-Oxobutyrate + 2 Oxidizedferredoxin -> H+ + CO2 + Propionyl-CoA + 2 Reducedferredoxin  (cytosol)

Subsystem: PWY-8189